Cardiolipin Biosynthesis CL(18:2(9Z,12Z)/14:0/20:2(11Z,14Z)/18:0) (SMP0656533)

Organism: Rattus norvegicus
Category: Metabolite Pathway / Metabolic
Propagated by homology from SMP0216727

Description
Cardiolipin (CL) is an important component of the inner mitochondrial membrane where it constitutes about 20% of the total lipid composition. It is essential for the optimal function of numerous enzymes that are involved in mitochondrial energy metabolism (Wikipedia). Cardiolipin biosynthesis occurs mainly in the mitochondria, but there also exists an alternative synthesis route for CDP-diacylglycerol that takes place in the endoplasmic reticulum. This second route may supplement this pathway. All membrane-localized enzymes are coloured dark green in the image. First, dihydroxyacetone phosphate (or glycerone phosphate) from glycolysis is used by the cytosolic enzyme glycerol-3-phosphate dehydrogenase [NAD(+)] to synthesize sn-glycerol 3-phosphate. Second, the mitochondrial outer membrane enzyme glycerol-3-phosphate acyltransferase esterifies an acyl-group to the sn-1 position of sn-glycerol 3-phosphate to form 1-acyl-sn-glycerol 3-phosphate (lysophosphatidic acid or LPA). Third, the enzyme 1-acyl-sn-glycerol-3-phosphate acyltransferase converts LPA into phosphatidic acid (PA or 1,2-diacyl-sn-glycerol 3-phosphate) by esterifying an acyl-group to the sn-2 position of the glycerol backbone. PA is then transferred to the inner mitochondrial membrane to continue cardiolipin synthesis. Fourth, magnesium-dependent phosphatidate cytidylyltransferase catalyzes the conversion of PA into CDP-diacylglycerol. Fifth, CDP-diacylglycerol--glycerol-3-phosphate 3-phosphatidyltransferase synthesizes phosphatidylglycerophosphate (PGP). Sixth, phosphatidylglycerophosphatase and protein-tyrosine phosphatase dephosphorylates PGP to form phosphatidylglycerol (PG). Last, cardiolipin synthase catalyzes the synthesis of cardiolipin by transferring a phosphatidyl group from a second CDP-diacylglycerol to PG. It requires a divalent metal cation cofactor.

References
PMID 15057822, PMID 22673903, PMID 15489334, PMID 15632090